Propanoate metabolism - Pseudomonas aeruginosa M18
KEGG pathway paf00640
Organism: Pseudomonas aeruginosa M18 (Prokaryotes > Bacteria > other Gammaproteobacteria > Pseudomonas)
Derived from the reference map by orthology, which does not show that the pathway is active here.
Class: Metabolism > Carbohydrate metabolism

Methylcitrate cycle (module M00982, complete in this genome)
1. Oxaloacetate + Propanoyl-CoA <=> 2-Methylcitrate. 2-Methylcitrate + CoA <=> Propanoyl-CoA + Oxaloacetate + H2O (R00931, EC 2.3.3.5). Catalysed by 2-methylcitrate synthase: prpC (PAM18_4242).
2. 2-Methylcitrate => 2-Methyl-trans-aconitate. 2-Methylcitrate <=> 2-Methyl-trans-aconitate + H2O (R11263, EC 4.2.1.117). Catalysed by 2-methylcitrate dehydratase (2-methyl-trans-aconitate forming): PAM18_4243.
3. 2-Methyl-trans-aconitate <=> (Z)-But-2-ene-1,2,3-tricarboxylate (R11264, EC 5.3.3.-). Catalysed by 2-methylaconitate isomerase: PAM18_4244.
* Alternative to steps 2-3: 2-Methylcitrate => (Z)-But-2-ene-1,2,3-tricarboxylate. 2-Methylcitrate <=> (Z)-But-2-ene-1,2,3-tricarboxylate + H2O (R04424, EC 4.2.1.79). Catalysed by 2-methylcitrate dehydratase: prpD (PAM18_4245).
4. (Z)-But-2-ene-1,2,3-tricarboxylate <=> (2S,3R)-3-Hydroxybutane-1,2,3-tricarboxylate. (2S,3R)-3-Hydroxybutane-1,2,3-tricarboxylate <=> (Z)-But-2-ene-1,2,3-tricarboxylate + H2O (R04425, EC 4.2.1.99). Catalysed by aconitate hydratase 2 / 2-methylisocitrate dehydratase: acnB (PAM18_3259); aconitate hydratase A / 2-methylisocitrate dehydratase: acnA (PAM18_3486).
5. (2S,3R)-3-Hydroxybutane-1,2,3-tricarboxylate <=> Succinate. (2S,3R)-3-Hydroxybutane-1,2,3-tricarboxylate <=> Pyruvate + Succinate (R00409, EC 4.1.3.30). Catalysed by isocitrate/methylisocitrate lyase: aceA (PAM18_2341); methylisocitrate lyase: prpB (PAM18_4241).
6. Succinate => Fumarate. Quinone + Succinate <=> Hydroquinone + Fumarate (R02164, EC 1.3.5.1). Catalysed by succinate dehydrogenase flavoprotein subunit: sdhA (PAM18_3464); succinate dehydrogenase iron-sulfur subunit: sdhB (PAM18_3463); succinate dehydrogenase cytochrome b subunit: sdhC (PAM18_3466); succinate dehydrogenase membrane anchor subunit: sdhD (PAM18_3465).
7. Fumarate => (S)-Malate. (S)-Malate <=> Fumarate + H2O (R01082, EC 4.2.1.2). Catalysed by fumarate hydratase, class I: PAM18_4423; fumarate hydratase, class II: fumC2 (PAM18_4186), fumC (PAM18_4561).
8. (S)-Malate => Oxaloacetate. (S)-Malate + Quinone <=> Oxaloacetate + Hydroquinone (R00361, EC 1.1.5.4). Catalysed by malate dehydrogenase (quinone): mqoA (PAM18_1513), mqoB (PAM18_4737).

Further reactions
* Propanoyl-CoA <=> Propenoyl-CoA. Electron-transferring flavoprotein + Propanoyl-CoA <=> Reduced electron-transferring flavoprotein + Propenoyl-CoA (R04432, EC 1.3.8.1). Catalysed by butyryl-CoA dehydrogenase: PAM18_2486.
* Propenoyl-CoA <=> 3-Hydroxypropionyl-CoA. 3-Hydroxypropionyl-CoA <=> Propenoyl-CoA + H2O (R03045, EC 4.2.1.17). Catalysed by enoyl-CoA hydratase: PAM18_1394, PAM18_3418; 3-hydroxyacyl-CoA dehydrogenase / enoyl-CoA hydratase / 3-hydroxybutyryl-CoA epimerase: PAM18_3309; 3-hydroxyacyl-CoA dehydrogenase / enoyl-CoA hydratase / 3-hydroxybutyryl-CoA epimerase / enoyl-CoA isomerase: fadB (PAM18_1946).
* 3-Oxopropanoate => Acetyl-CoA. 3-Oxopropanoate + CoA + NAD+ <=> Acetyl-CoA + CO2 + NADH + H+ (R00705, EC 1.2.1.18, 1.2.1.27). Catalysed by malonate-semialdehyde dehydrogenase (acetylating) / methylmalonate-semialdehyde dehydrogenase: PAM18_0132, mmsA (PAM18_1415), PAM18_4292.
* 3-Oxopropanoate => Acetyl-CoA. 3-Oxopropanoate + CoA + NADP+ <=> Acetyl-CoA + CO2 + NADPH + H+ (R00706, EC 1.2.1.18). Catalysed by malonate-semialdehyde dehydrogenase (acetylating) / methylmalonate-semialdehyde dehydrogenase: PAM18_0132, mmsA, PAM18_4292.
* Propanoyl-CoA <=> Propionyladenylate. Propionyladenylate + CoA <=> AMP + Propanoyl-CoA (R00926, EC 6.2.1.1, 6.2.1.17). Catalysed by acetyl-CoA synthetase: PAM18_2483, acsA (PAM18_4152), acsB (PAM18_4841); propionyl-CoA synthetase: PAM18_1417.
* Propionyladenylate <=> Propanoate. ATP + Propanoate <=> Diphosphate + Propionyladenylate (R01354, EC 6.2.1.1, 6.2.1.17). Catalysed by acetyl-CoA synthetase: PAM18_2483, acsA, acsB; propionyl-CoA synthetase: PAM18_1417.
* Propanoate <=> Propanoyl-CoA. ATP + Propanoate + CoA <=> ADP + Orthophosphate + Propanoyl-CoA (R00920, EC 6.2.1.13). Catalysed by acetate---CoA ligase (ADP-forming): pauA (PAM18_4030).
* Propanoyl phosphate <=> Propanoyl-CoA. Propanoyl-CoA + Orthophosphate <=> Propanoyl phosphate + CoA (R00921, EC 2.3.1.8). Catalysed by phosphate acetyltransferase: pta (PAM18_4206).
* Thiamin diphosphate + 2-Oxobutanoate => 2-(alpha-Hydroxypropyl)thiamine diphosphate. 2-Oxobutanoate + Thiamin diphosphate <=> 2-(alpha-Hydroxypropyl)thiamine diphosphate + CO2 (R10996, EC 1.2.4.4). Catalysed by 2-oxoisovalerate dehydrogenase E1 component subunit alpha: PAM18_1548, bkdA1 (PAM18_2793); 2-oxoisovalerate dehydrogenase E1 component subunit beta: PAM18_1549, bkdA2 (PAM18_2792).
* 2-(alpha-Hydroxypropyl)thiamine diphosphate + Enzyme N6-(lipoyl)lysine <=> Enzyme N6-(S-propyldihydrolipoyl)lysine + Thiamin diphosphate (R10997, EC 1.2.4.4). Catalysed by 2-oxoisovalerate dehydrogenase E1 component subunit alpha: PAM18_1548, bkdA1; 2-oxoisovalerate dehydrogenase E1 component subunit beta: PAM18_1549, bkdA2.
* Enzyme N6-(S-propyldihydrolipoyl)lysine => Enzyme N6-(dihydrolipoyl)lysine + Propanoyl-CoA. Propanoyl-CoA + Enzyme N6-(dihydrolipoyl)lysine <=> CoA + Enzyme N6-(S-propyldihydrolipoyl)lysine (R10998, EC 2.3.1.168). Catalysed by 2-oxoisovalerate dehydrogenase E2 component (dihydrolipoyl transacylase): PAM18_1550, bkdB (PAM18_2791).
* Enzyme N6-(dihydrolipoyl)lysine => Enzyme N6-(lipoyl)lysine. Enzyme N6-(dihydrolipoyl)lysine + NAD+ <=> Enzyme N6-(lipoyl)lysine + NADH + H+ (R07618, EC 1.8.1.4). Catalysed by dihydrolipoyl dehydrogenase: lpdV (PAM18_2790), lpdG (PAM18_3460), lpd3 (PAM18_4940).
* Propanoate <=> Propanoyl phosphate. ATP + Propanoate <=> ADP + Propanoyl phosphate (R01353, EC 2.7.2.1). Catalysed by acetate kinase: ackA (PAM18_4205).
* Propenoyl-CoA => Propanoyl-CoA. Propanoyl-CoA + NADP+ <=> Propenoyl-CoA + NADPH + H+ (R00919, EC 1.3.1.-). Catalysed by acrylyl-CoA reductase (NADPH): PAM18_3211.
* 3-Oxopropanoate <=> beta-Alanine. L-Alanine + 3-Oxopropanoate <=> Pyruvate + beta-Alanine (R00907, EC 2.6.1.18). Catalysed by beta-alanine--pyruvate transaminase: PAM18_0134, PAM18_5433.
* Acetyl-CoA => Malonyl-CoA. ATP + Acetyl-CoA + HCO3- <=> ADP + Orthophosphate + Malonyl-CoA (R00742, EC 6.4.1.2). Catalysed by acetyl-CoA carboxylase, biotin carboxylase subunit: PAM18_0493, accC (PAM18_4959); acetyl-CoA carboxylase carboxyl transferase subunit alpha: accA (PAM18_1307); acetyl-CoA carboxylase carboxyl transferase subunit beta: accD (PAM18_1851); acetyl-CoA carboxylase biotin carboxyl carrier protein: PAM18_0492, accB (PAM18_4958).
* (S)-Methylmalonate semialdehyde => Propanoyl-CoA. (S)-Methylmalonate semialdehyde + CoA + NAD+ <=> Propanoyl-CoA + CO2 + NADH + H+ (R00935, EC 1.2.1.27). Catalysed by malonate-semialdehyde dehydrogenase (acetylating) / methylmalonate-semialdehyde dehydrogenase: PAM18_0132, mmsA, PAM18_4292.
* Succinate <=> Succinyl-CoA. ATP + Succinate + CoA <=> ADP + Orthophosphate + Succinyl-CoA (R00405, EC 6.2.1.5). Catalysed by succinyl-CoA synthetase alpha subunit: sucD (PAM18_3458); succinyl-CoA synthetase beta subunit: sucC (PAM18_3459).

Compounds on the reference map, across all species
Acetyl-CoA; Succinate; Thiamin diphosphate; Malonyl-CoA; Succinyl-CoA; beta-Alanine; Propanoyl-CoA; 2-Oxobutanoate; Glycerone phosphate; Propanoate; (S)-Lactate; 3-Oxopropanoate; (S)-Lactaldehyde; Propanal; Acrylic acid; Methylglyoxal; Propane-1,2-diol; (S)-Methylmalonyl-CoA; Propynoate; Lactoyl-CoA; Propenoyl-CoA; 3-Hydroxypropanoate; (R)-Methylmalonyl-CoA; Methylmalonate; 2-Methylcitrate; beta-Alanyl-CoA; Propanoyl phosphate; (Z)-But-2-ene-1,2,3-tricarboxylate; (2S,3R)-3-Hydroxybutane-1,2,3-tricarboxylate; Hydroxyacetone; 3-Hydroxypropionyl-CoA; Propane-1-ol; Propionyladenylate; 2-Hydroxybutanoic acid; 3-Oxopropionyl-CoA; (S)-Methylmalonate semialdehyde; Enzyme N6-(lipoyl)lysine; Enzyme N6-(dihydrolipoyl)lysine; 2-(alpha-Hydroxypropyl)thiamine diphosphate; Enzyme N6-(S-propyldihydrolipoyl)lysine; 2-Methyl-trans-aconitate

Modules complete in this genome
* Methylcitrate cycle (M00982)

Related pathways
* Glycolysis / Gluconeogenesis; Citrate cycle (TCA cycle); Glycine, serine and threonine metabolism; Cysteine and methionine metabolism; Valine, leucine and isoleucine degradation; beta-Alanine metabolism; Pyruvate metabolism; C5-Branched dibasic acid metabolism; Pantothenate and CoA biosynthesis
